2702.93 (emmamglass/Gardnerella_Pangenome): D-Glutamine and D-glutamate metabolism
Organism: Gardnerella vaginalis
3 reactions and 5 genes.
The model file names no subsystems; reactions are grouped by the subsystem or pathway that their identifiers have in BiGG, VMH, KEGG or MetaCyc, so a group may be only a fragment of its pathway.
Identifiers like pdo:PSDT_0639 are KEGG genes, often of other species, which seem to stand in for this genome's matching genes.

1. UDP-N-acetylmuramate:L-alanine ligase (ADP-forming) (rxn02286_c), EC 6.3.2.8
   UDP-MurNAc + ATP + L-Alanine => UDP-N-acetylmuramoyl-L-alanine + ADP + Phosphate + H+  (cytosol)
   Genes: pdo:PSDT_0639 or bii:BINDI_0402

2. UDP-N-acetylmuramoyl-L-alanine:D-glutamate ligase(ADP-forming) (rxn02008_c), EC 6.3.2.9
   D-Glutamate + UDP-N-acetylmuramoyl-L-alanine + ATP => UDP-N-acetylmuramoyl-L-alanyl-D-glutamate + ADP + Phosphate + H+  (cytosol)
   Genes: bcai:K788_0006814 or bks:BBKW_1410

3. Glutamate Racemase (rxn00193_c), EC 5.1.1.3
   L-Glutamate <=> D-Glutamate  (cytosol)
   Genes: gva:HMPREF0424_0440